SRR9219862.asm1 (Gibbons-Lab/2021_microbiome_course_data): Nucleotide Metabolism
Organism: an organism or community that the file does not name
47 reactions and 19 genes.
The model file names no subsystems; reactions are grouped by the subsystem or pathway that their identifiers have in BiGG, VMH, KEGG or MetaCyc, so a group may be only a fragment of its pathway.

- AMP + Inorganic triphosphate ⇌ ADP + Diphosphate in the cytosol. Adenylate kinase (Inorganic triphosphate) (EC 2.7.4.3), encoded by k141_75_106.
- AMP + Inorganic triphosphate ⇌ ADP + Diphosphate in the cytosol. Adenylate kinase (Inorganic triphosphate), encoded by k141_75_106.
- ADPribose + H2O → AMP + Alpha-D-Ribose 5-phosphate + 2 H+ in the cytosol. ADPribose diphosphatase, encoded by k141_715_54.
- 5-amino-1-(5-phospho-D-ribosyl)imidazole + ATP + Bicarbonate → 5-amino-1-(5-phospho-D-ribosyl)imidazole-4-carboxylate + ADP + H+ + Phosphate in the cytosol. NCAIR synthetase and NCAIR mutase, encoded by k141_581_29 and k141_675_3.
- ATP + Pyridoxamine → ADP + Pyridoxamine 5'-phosphate + H+ in the cytosol. ATP pyridoxal 5'-phosphotransferase, encoded by k141_1100_10.
- ATP + CO2 + Ammonium → ADP + Carbamoyl phosphate + 2 H+ in the cytosol. Carbamate kinase, encoded by k141_595_29.
- L-Aspartate + Carbamoyl phosphate → N-Carbamoyl-L-aspartate + H+ + Phosphate in the cytosol. Aspartate carbamoyltransferase, encoded by k141_435_89.
- Cytidine + DTTP ⇌ CMP + DTDP + H+ in the cytosol. DTTP cytidine 5'-phosphotransferase, encoded by k141_590_42.
- ATP + Ammonium + UTP → ADP + CTP + 2 H+ + Phosphate in the cytosol. CTP synthase  NH3 (EC 6.3.4.2), encoded by k141_144_3.
- ATP + Cytidine → ADP + CMP + H+ in the cytosol. Cytidine kinase (ATP), encoded by k141_590_42.
- Cytidine + GTP → CMP + GDP + H+ in the cytosol. Cytidine kinase (GTP), encoded by k141_590_42.
- Cytidine + DGTP ⇌ CMP + DGDP + H+ in the cytosol. Cytidylate kinase (dCMP,dGTP), encoded by k141_590_42.
- Cytidine + DATP → CMP + DADP + H+ in the cytosol. DATP cytidine 5'-phosphotransferase, encoded by k141_590_42.
- DATP + Uridine → DADP + UMP + H+ in the cytosol. DATP uridine 5'-phosphotransferase, encoded by k141_590_42.
- Cytidine + DCTP → CMP + DCDP + H+ in the cytosol. DCTP cytidine 5'-phosphotransferase, encoded by k141_590_42.
- DGTP + Uridine → DGDP + UMP + H+ in the cytosol. DGTP uridine 5'-phosphotransferase, encoded by k141_590_42.
- (S)-Dihydroorotate + Nicotinamide adenine dinucleotide → H+ + Nicotinamide adenine dinucleotide - reduced + Orotate in the cytosol. Dihydoorotic acid dehydrogenase NAD, encoded by k141_588_14.
- ATP + Deoxyribose → 2-Deoxy-D-ribose 5-phosphate + ADP + H+ in the cytosol. Deoxyribokinase, encoded by k141_76_4.
- DTTP + Uridine → DTDP + UMP + H+ in the cytosol. DTTP uridine 5'-phosphotransferase, encoded by k141_590_42.
- Cytidine + DUTP → CMP + DUDP + H+ in the cytosol. DUTP cytidine 5'-phosphotransferase, encoded by k141_590_42.
- DUTP + Uridine → DUDP + UMP + H+ in the cytosol. DUTP uridine 5'-phosphotransferase, encoded by k141_590_42.
- ATP + L-Glutamate + TRNA (Glu) → AMP + L-Glutamyl-tRNA(Glu) + Diphosphate in the cytosol. Glutamyl-tRNA synthetase, encoded by k141_1080_144.
- 5-Methylcytosine + H2O + H+ → Ammonium + Thymine in the cytosol. 5-Methylcytosine aminohydrolase (EC 3.5.4.1), encoded by k141_553_33 or k141_759_14.
- DUMP + H2O → Deoxyuridine + Phosphate in the cytosol. 5'-nucleotidase (dUMP), encoded by k141_358_18.
- Deoxyuridine + Phosphate ⇌ 2-Deoxy-D-ribose 1-phosphate + Uracil in the cytosol. Deoxyuridine phosphorylase, encoded by k141_155_29 or k141_155_31.
- Deoxyadenosine + Phosphate ⇌ 2-Deoxy-D-ribose 1-phosphate + Adenine in the cytosol. Purine-nucleoside phosphorylase (Deoxyadenosine), encoded by k141_155_29.
- Deoxyguanosine + Phosphate ⇌ 2-Deoxy-D-ribose 1-phosphate + Guanine in the cytosol. Purine-nucleoside phosphorylase (Deoxyguanosine), encoded by k141_155_29.
- Deoxyinosine + Phosphate ⇌ 2-Deoxy-D-ribose 1-phosphate + Hypoxanthine in the cytosol. Purine-nucleoside phosphorylase (Deoxyinosine), encoded by k141_155_29.
- Inosine + Phosphate ⇌ Hypoxanthine + Alpha-D-Ribose 1-phosphate in the cytosol. Purine-nucleoside phosphorylase (Inosine), encoded by k141_155_29.
- Adenosine + Phosphate ⇌ Adenine + Alpha-D-Ribose 1-phosphate in the cytosol. Purine-nucleoside phosphorylase (Adenosine), encoded by k141_155_29.
- Phosphate + Xanthosine ⇌ Alpha-D-Ribose 1-phosphate + Xanthine in the cytosol. Purine-nucleoside phosphorylase (Xanthosine), encoded by k141_155_29.
- Cytidine + Phosphate ⇌ Cytosine + Alpha-D-Ribose 1-phosphate in the cytosol. Pyrimidine-nucleoside phosphorylase (cytosine), encoded by k141_155_31.
- DITP(4-) + H2O → DIMP C10H12N4O7P + Diphosphate + H+ in the cytosol. Nucleoside triphosphate pyrophosphorylase (ditp), encoded by k141_595_108.
- H2O + XTP → Diphosphate + Xanthosine 5'-phosphate + H+ in the cytosol. Nucleoside triphosphate pyrophosphorylase (xtp), encoded by k141_595_108.
- DGTP + H2O → DGMP + Diphosphate + H+ in the cytosol. Nucleoside triphosphate pyrophosphorylase (dgtp), encoded by k141_595_108.
- GTP + H2O → GMP + Diphosphate + H+ in the cytosol. Nucleoside triphosphate pyrophosphorylase (gtp), encoded by k141_595_108.
- H2O + UTP → Diphosphate + UMP + H+ in the cytosol. Nucleoside triphosphate pyrophosphorylase (utp), encoded by k141_595_108.
- H2O + ITP → IMP + Diphosphate + H+ in the cytosol. Nucleoside triphosphate pyrophosphorylase (itp), encoded by k141_595_108.
- Guanosine + Phosphate → Guanine + Alpha-D-Ribose 1-phosphate in the cytosol. Purine-nucleoside phosphorylase (Guanosine), encoded by k141_155_29.
- Phosphate + Uridine → Alpha-D-Ribose 1-phosphate + Uracil in the cytosol. Pyrimidine-nucleoside phosphorylase (uracil), encoded by k141_155_31.
- Cytidine + UTP → CMP + UDP + H+ in the cytosol. UTP cytidine 5'-phosphotransferase, encoded by k141_590_42.
- DCTP + Uridine → DCDP + UMP + H+ in the cytosol. DCTP uridine 5'-phosphotransferase, encoded by k141_590_42.
- Uridine + UTP → UDP + UMP + H+ in the cytosol. UTP uridine 5'-phosphotransferase, encoded by k141_590_42.
- ATP + Uridine → ADP + UMP + H+ in the cytosol. Uridine kinase (ATP:Uridine), encoded by k141_590_42.
- GTP + Uridine → GDP + UMP + H+ in the cytosol. Uridine kinase (GTP:Uridine), encoded by k141_590_42.
- ITP + Uridine → IDP + UMP + H+ in the cytosol. Uridine kinase (ITP:Uridine), encoded by k141_590_42.
- Cytidine + ITP → CMP + IDP + H+ in the cytosol. ITP cytidine 5'-phosphotransferase, encoded by k141_903_15.

Genes: k141_75_106, k141_715_54, k141_581_29, k141_675_3, k141_435_89, k141_1100_10, k141_595_29, k141_590_42, k141_144_3, k141_588_14, k141_76_4, k141_155_29, k141_155_31, k141_1080_144, k141_553_33, k141_759_14, k141_358_18, k141_595_108, k141_903_15